Glutathione Metabolism (SMP0448663)

Organism: Delftia acidovorans SPH-1
Category: Metabolite Pathway / Metabolic
Propagated by homology from SMP0000853

Summary:
The biosynthesis of glutathione starts with the introduction of L-glutamic acid through either a glutamate:sodium symporter, glutamate / aspartate : H+ symporter GltP or a glutamate / aspartate ABC transporter. Once in the cytoplasm, L-glutamice acid reacts with L-cysteine through an ATP glutamate-cysteine ligase resulting in gamma-glutamylcysteine. This compound reacts which Glycine through an ATP driven glutathione synthetase thus catabolizing Glutathione. This compound is metabolized through a spontaneous reaction with an oxidized glutaredoxin resulting in a reduced glutaredoxin and an oxidized glutathione. This compound is reduced by a NADPH glutathione reductase resulting in a glutathione. Glutathione can then be degraded into various different glutathione containing compounds by reacting with a napthalene or Bromobenzene-2,3-oxide through a glutathione S-transferase.